One subsystem of iDT1294Photo (wasd-2025/PNSB), a genome-scale metabolic model of an organism or community that the file does not name: 5 reactions and 5 genes.
The model file names no subsystems; reactions are grouped by the subsystem or pathway that their identifiers have in BiGG, VMH, KEGG or MetaCyc, so a group may be only a fragment of its pathway.

1. 3,4-Dihydroxyphenylethyleneglycol NAD+ oxidoreductase, EC 1.1.1.1
   NADH + H+ + 3,4-Dihydroxymandelaldehyde <=> NAD+ + 3,4-Dihydroxyphenylethyleneglycol  (unknown)
   Genes: RPE_RS18485

2. Fumarylacetoacetase, EC 3.7.1.2
   H2O + 4 Fumarylacetoacetate => Fumarate + H+ + Acetoacetate  (unknown)
   Genes: RPE_RS04600

3. Homogentisateoxygen 1 2 oxidoreductase  decyclizing, EC 1.13.11.5
   O2 + Homogentisate => H+ + 4 Maleylacetoacetate  (unknown)
   Genes: RPE_RS04595

4. 5 carboxymethyl 2 hydroxymuconate delta isomerase
   5-Carboxymethyl-2-hydroxymuconate => 5-Carboxy-2-oxohept-3-enedioate  (unknown)
   Genes: RPE_RS21615

5. 2-oxo-hept-3-ene-1,7-dioate hydratase, EC 4.2.1.-
   H2O + 2-Oxohept-3-ene-1,7-dioate => 2,4-Dihydroxyhept-2-enedioate  (unknown)
   Genes: RPE_RS06780

Genes: RPE_RS18485, RPE_RS04600, RPE_RS04595, RPE_RS21615, RPE_RS06780

Subsystem: Tyrosine metabolism